One subsystem of lane121s003962_megahit (franciscozorrilla/soil_auxo), a genome-scale metabolic model of an organism or community that the file does not name: 4 reactions and 4 genes.
The model file names no subsystems; reactions are grouped by the subsystem or pathway that their identifiers have in BiGG, VMH, KEGG or MetaCyc, so a group may be only a fragment of its pathway.

1. 2-dehydro-3-deoxy-phosphogluconate aldolase, EC 4.1.3.16, 4.1.3.42
   4 Hydroxy 2 oxoglutarate ⇌ Glyoxylate + Pyruvate  (cytosol)
   Genes: k141_1375_flag_1_multi_6_0000_len_10245_14

2. Glyoxylate oxidase
   Glyoxylate + H2O + NAD+ → 2 H+ + NADH + Oxalate  (cytosol)
   Genes: k141_1317_flag_1_multi_6_0000_len_4415_3

3. Glycolate oxidase, EC 1.1.3.15
   Glycolate + O2 → Glyoxylate + Hydrogen peroxide  (cytosol)
   Genes: k141_1357_flag_1_multi_5_0000_len_6306_1

4. Glycine oxidase, EC 1.4.3.19, 1.4.3.3
   Glycine + H2O + O2 → Glyoxylate + Hydrogen peroxide + Ammonium  (cytosol)
   Genes: k141_1294_flag_1_multi_4_0000_len_1627_2

Subsystem: Glyoxylate and dicarboxylate metabolism